A KEGG organism pathway
Organism: Mycobacteroides abscessus subsp. bolletii 50594 (Prokaryotes > Bacteria > Actinomycetota > Mycobacteroides) (part 5 of 8)
The steps and any description are KEGG's general ones. This genome's genes are matched to them by orthology.

[Reaction sequence 68 (genes listed for only part of it)]
Step 1: Sulfur-carrier protein <=> Adenylyl-[sulfur-carrier protein]. Reaction R07459. No gene is listed for this step.
Step 2: Adenylyl-[sulfur-carrier protein] <=> Thiocarboxy-[sulfur-carrier protein]. Reaction R07461. No gene is listed for this step.
Step 3: New starting compound: Glycine <=> Iminoglycine. Glycine + Oxygen <=> Iminoglycine + Hydrogen peroxide (R07463, EC 1.4.3.19). Catalysed by glycine oxidase: MASS_4253.
Step 4: 1-Deoxy-D-xylulose 5-phosphate + Iminoglycine + Thiocarboxy-[sulfur-carrier protein] <=> 2-[(2R,5Z)-2-Carboxy-4-methylthiazol-5(2H)-ylidene]ethyl phosphate. 1-Deoxy-D-xylulose 5-phosphate + Iminoglycine + Thiocarboxy-[sulfur-carrier protein] <=> 2-[(2R,5Z)-2-Carboxy-4-methylthiazol-5(2H)-ylidene]ethyl phosphate + Sulfur-carrier protein + 2 H2O (R10247, EC 2.8.1.10). Catalysed by thiazole synthase: MASS_4251.
Step 5: 2-[(2R,5Z)-2-Carboxy-4-methylthiazol-5(2H)-ylidene]ethyl phosphate <=> 2-(2-Carboxy-4-methylthiazol-5-yl)ethyl phosphate. Reaction R09977. No gene is listed for this step.
Step 6: New starting compound: Aminoimidazole ribotide <=> 4-Amino-2-methyl-5-(phosphooxymethyl)pyrimidine. Aminoimidazole ribotide + S-Adenosyl-L-methionine <=> 4-Amino-2-methyl-5-(phosphooxymethyl)pyrimidine + 5'-Deoxyadenosine + L-Methionine + Formate + CO (R03472, EC 4.1.99.17). Catalysed by phosphomethylpyrimidine synthase: MASS_4231.
Step 7: 4-Amino-2-methyl-5-(phosphooxymethyl)pyrimidine <=> 4-Amino-5-hydroxymethyl-2-methylpyrimidine diphosphate. ATP + 4-Amino-2-methyl-5-(phosphooxymethyl)pyrimidine <=> ADP + 4-Amino-5-hydroxymethyl-2-methylpyrimidine diphosphate (R04509, EC 2.7.4.7). Catalysed by hydroxymethylpyrimidine/phosphomethylpyrimidine kinase: MASS_4232.
Step 8: 4-Amino-5-hydroxymethyl-2-methylpyrimidine diphosphate + 2-(2-Carboxy-4-methylthiazol-5-yl)ethyl phosphate <=> Thiamin monophosphate. 4-Amino-5-hydroxymethyl-2-methylpyrimidine diphosphate + 2-(2-Carboxy-4-methylthiazol-5-yl)ethyl phosphate <=> Thiamin monophosphate + Diphosphate + CO2 (R10712, EC 2.5.1.3). Catalysed by thiamine-phosphate pyrophosphorylase: thiE (MASS_4254).
Step 9: Thiamin monophosphate <=> Thiamin diphosphate. ATP + Thiamin monophosphate <=> ADP + Thiamin diphosphate (R00617, EC 2.7.4.16). Catalysed by thiamine-monophosphate kinase: MASS_3229.

[Reaction sequence 69 (genes listed for only part of it)]
Step 1: Acetyl-CoA + Oxaloacetate <=> Citrate. Reaction R00351 (MASS_0915, gltA, MASS_4646), as in step 1 of reaction sequence 3.
Step 2: Citrate <=> cis-Aconitate. Reaction R01325 (MASS_2676), as in step 2 of reaction sequence 3.
Step 3: cis-Aconitate <=> Isocitrate. Reaction R01900 (MASS_2676), as in step 2 of reaction sequence 3.
Step 4: Isocitrate <=> Glyoxylate. Isocitrate <=> Succinate + Glyoxylate (R00479, EC 4.1.3.1). Catalysed by isocitrate/methylisocitrate lyase: MASS_4105.
Step 5: Acetyl-CoA + Glyoxylate <=> (S)-Malate. (S)-Malate + CoA <=> Acetyl-CoA + H2O + Glyoxylate (R00472, EC 2.3.3.9). Catalysed by malate synthase: MASS_2329.
Step 6: (S)-Malate <=> Oxaloacetate. Reaction R00342. No gene is listed for this step.

[Reaction sequence 70 (genes listed for only part of it)]
Step 1: Xanthine <=> Urate. Reaction R02103 or R02107. No gene is listed for this step.
Step 2: Urate <=> 5-Hydroxyisourate. Urate + Oxygen + H2O <=> 5-Hydroxyisourate + Hydrogen peroxide (R02106, EC 1.7.3.3). Catalysed by urate oxidase: MASS_2864.
Step 3: 5-Hydroxyisourate <=> 5-Hydroxy-2-oxo-4-ureido-2,5-dihydro-1H-imidazole-5-carboxylate. 5-Hydroxyisourate + H2O <=> 5-Hydroxy-2-oxo-4-ureido-2,5-dihydro-1H-imidazole-5-carboxylate (R06601, EC 3.5.2.17). Catalysed by 5-hydroxyisourate hydrolase: MASS_2865.
Step 4: 5-Hydroxy-2-oxo-4-ureido-2,5-dihydro-1H-imidazole-5-carboxylate <=> (S)-Allantoin. 5-Hydroxy-2-oxo-4-ureido-2,5-dihydro-1H-imidazole-5-carboxylate <=> (S)-Allantoin + CO2 (R06604, EC 4.1.1.97). Catalysed by 2-oxo-4-hydroxy-4-carboxy-5-ureidoimidazoline decarboxylase: MASS_0484, MASS_2866.
Step 5: (S)-Allantoin <=> Allantoate. (S)-Allantoin + H2O <=> Allantoate (R02425, EC 3.5.2.5). Catalysed by allantoinase: MASS_2870.
Step 6: Allantoate <=> Urea. Allantoate + H2O <=> (S)-Ureidoglycolate + Urea (R02422, EC 3.5.3.4). Catalysed by allantoicase: MASS_2875.

[Reaction sequence 71 (genes listed for only part of it)]
Step 1: Uracil <=> 5,6-Dihydrouracil. Reaction R00978 or R00977. No gene is listed for this step.
Step 2: 5,6-Dihydrouracil <=> 3-Ureidopropionate. 5,6-Dihydrouracil + H2O <=> 3-Ureidopropionate (R02269, EC 3.5.2.2). Catalysed by dihydropyrimidinase: MASS_2758.
Step 3: 3-Ureidopropionate <=> beta-Alanine. 3-Ureidopropionate + H2O <=> beta-Alanine + CO2 + Ammonia (R00905, EC 3.5.1.6). Catalysed by beta-ureidopropionase: MASS_2759.
Step 4: New starting compound: Thymine <=> (R)-5,6-Dihydrothymine. Reaction R01415 or R11026. No gene is listed for this step.
Step 5: (R)-5,6-Dihydrothymine <=> (R)-3-Ureidoisobutyrate. (R)-5,6-Dihydrothymine + H2O <=> (R)-3-Ureidoisobutyrate (R03055, EC 3.5.2.2). Catalysed by dihydropyrimidinase: MASS_2758.
Step 6: (R)-3-Ureidoisobutyrate <=> (R)-3-Amino-2-methylpropanoate. (R)-3-Ureidoisobutyrate + H2O <=> (R)-3-Amino-2-methylpropanoate + CO2 + Ammonia (R04666, EC 3.5.1.6). Catalysed by beta-ureidopropionase: MASS_2759.

[Reaction sequence 72 (genes listed for only part of it)]
Step 1: GTP <=> (8S)-3',8-Cyclo-7,8-dihydroguanosine 5'-triphosphate. GTP + S-Adenosyl-L-methionine + Reduced acceptor <=> (8S)-3',8-Cyclo-7,8-dihydroguanosine 5'-triphosphate + 5'-Deoxyadenosine + L-Methionine + Acceptor (R09394, EC 4.1.99.22). Catalysed by GTP 3',8-cyclase: moaA (MASS_0883).
Step 2: (8S)-3',8-Cyclo-7,8-dihydroguanosine 5'-triphosphate <=> Precursor Z. (8S)-3',8-Cyclo-7,8-dihydroguanosine 5'-triphosphate + H2O <=> Precursor Z + Diphosphate (R11372, EC 4.6.1.17). Catalysed by cyclic pyranopterin monophosphate synthase: MASS_0875.
Step 3: Precursor Z <=> Molybdopterin. Precursor Z + 2 Thiocarboxy-[sulfur-carrier protein] <=> Molybdopterin + 2 Sulfur-carrier protein (R09395, EC 2.8.1.12). Catalysed by molybdopterin synthase catalytic subunit: MASS_0877.
Step 4: Molybdopterin <=> Adenylated molybdopterin. Reaction R09726. No gene is listed for this step.
Step 5: Adenylated molybdopterin <=> Molybdoenzyme molybdenum cofactor. Adenylated molybdopterin + Molybdate <=> Molybdoenzyme molybdenum cofactor + AMP + H2O (R09735, EC 2.10.1.1). Catalysed by molybdopterin molybdotransferase: MASS_0609, MASS_1079.

[Reaction sequence 73]
Step 1: Chorismate <=> Prephenate (R01715, EC 5.4.99.5). Catalysed by chorismate mutase: MASS_1045.
Step 2: Prephenate <=> Phenylpyruvate. Prephenate <=> Phenylpyruvate + H2O + CO2 (R01373, EC 4.2.1.51). Catalysed by prephenate dehydratase: MASS_0133.
Step 3: Phenylpyruvate <=> L-Phenylalanine. L-Phenylalanine + 2-Oxoglutarate <=> Phenylpyruvate + L-Glutamate (R00694, EC 2.6.1.9). Catalysed by histidinol-phosphate aminotransferase: MASS_0245, MASS_1889, MASS_2095, MASS_2616.

[Reaction sequence 74]
Step 1: Chorismate <=> Prephenate. Reaction R01715 (MASS_1045), as in step 1 of reaction sequence 73.
Step 2: Prephenate <=> 3-(4-Hydroxyphenyl)pyruvate. Prephenate + NAD+ <=> 3-(4-Hydroxyphenyl)pyruvate + CO2 + NADH + H+ (R01728, EC 1.3.1.12). Catalysed by prephenate dehydrogenase: MASS_0225.
Step 3: 3-(4-Hydroxyphenyl)pyruvate <=> L-Tyrosine. L-Tyrosine + 2-Oxoglutarate <=> 3-(4-Hydroxyphenyl)pyruvate + L-Glutamate (R00734, EC 2.6.1.9). Catalysed by histidinol-phosphate aminotransferase: MASS_0245, MASS_1889, MASS_2095, MASS_2616.

[Reaction sequence 75 (genes listed for only part of it)]
Step 1: L-Methionine <=> S-Adenosyl-L-methionine. Orthophosphate + Diphosphate + S-Adenosyl-L-methionine <=> ATP + L-Methionine + H2O (R00177, EC 2.5.1.6). Catalysed by S-adenosylmethionine synthetase: MASS_2761.
Step 2: S-Adenosyl-L-methionine <=> S-Adenosyl-L-homocysteine. Reaction R04858. No gene is listed for this step.
Step 3: S-Adenosyl-L-homocysteine <=> L-Homocysteine. S-Adenosyl-L-homocysteine + H2O <=> Adenosine + L-Homocysteine (R00192, EC 3.13.2.1). Catalysed by adenosylhomocysteinase: MASS_3601.
Step 4: L-Serine + L-Homocysteine <=> L-Cystathionine. Reaction R01290 (MASS_1193), as in step 1 of reaction sequence 52.

[Reaction sequence 76 (genes listed for only part of it)]
Step 1: Sedoheptulose 7-phosphate <=> D-glycero-beta-D-manno-Heptose 7-phosphate (R05645, EC 5.3.1.28). Catalysed by D-sedoheptulose 7-phosphate isomerase: MASS_2452.
Step 2: D-glycero-beta-D-manno-Heptose 7-phosphate <=> D-glycero-beta-D-manno-Heptose 1,7-bisphosphate. ATP + D-glycero-beta-D-manno-Heptose 7-phosphate <=> ADP + D-glycero-beta-D-manno-Heptose 1,7-bisphosphate (R05646, EC 2.7.1.167). Catalysed by D-beta-D-heptose 7-phosphate kinase / D-beta-D-heptose 1-phosphate adenosyltransferase: MASS_2453.
Step 3: D-glycero-beta-D-manno-Heptose 1,7-bisphosphate <=> D-glycero-beta-D-manno-Heptose 1-phosphate. Reaction R05647. No gene is listed for this step.
Step 4: D-glycero-beta-D-manno-Heptose 1-phosphate <=> ADP-D-glycero-beta-D-manno-heptose. ATP + D-glycero-beta-D-manno-Heptose 1-phosphate <=> Diphosphate + ADP-D-glycero-beta-D-manno-heptose (R05644, EC 2.7.7.70). Catalysed by D-beta-D-heptose 7-phosphate kinase / D-beta-D-heptose 1-phosphate adenosyltransferase: MASS_2453.
Step 5: ADP-D-glycero-beta-D-manno-heptose <=> ADP-L-glycero-beta-D-manno-heptose. Reaction R05176. No gene is listed for this step.

[Reaction sequence 77 (genes listed for only part of it)]
Step 1: Tetrahydrofolate <=> 5,10-Methylenetetrahydrofolate. 5,10-Methylenetetrahydrofolate + Glycine + H2O <=> Tetrahydrofolate + L-Serine (R00945, EC 2.1.2.1). Catalysed by glycine hydroxymethyltransferase: MASS_1234.
Step 2: 5,10-Methylenetetrahydrofolate <=> 5,10-Methenyltetrahydrofolate. 5,10-Methylenetetrahydrofolate + NADP+ <=> 5,10-Methenyltetrahydrofolate + NADPH (R01220, EC 1.5.1.5). Catalysed by methylenetetrahydrofolate dehydrogenase (NADP+) / methenyltetrahydrofolate cyclohydrolase: MASS_3705.
Step 3: 5,10-Methenyltetrahydrofolate <=> 10-Formyltetrahydrofolate. 5,10-Methenyltetrahydrofolate + H2O <=> 10-Formyltetrahydrofolate + H+ (R01655, EC 3.5.4.9). Catalysed by methylenetetrahydrofolate dehydrogenase (NADP+) / methenyltetrahydrofolate cyclohydrolase: MASS_3705.
Step 4: 10-Formyltetrahydrofolate <=> Tetrahydrofolate. Reaction R00943. No gene is listed for this step.

[Reaction sequence 78 (genes listed for only part of it)]
Step 1: Pyruvate <=> (R)-2-Methylmalate. Reaction R07399. No gene is listed for this step.
Step 2: (R)-2-Methylmalate <=> 2-Methylmaleate. (R)-2-Methylmalate <=> 2-Methylmaleate + H2O (R03896, EC 4.2.1.35). Catalysed by 3-isopropylmalate/(R)-2-methylmalate dehydratase large subunit: MASS_3239, MASS_4893; 3-isopropylmalate/(R)-2-methylmalate dehydratase small subunit: MASS_3238, MASS_4894.
Step 3: 2-Methylmaleate <=> D-erythro-3-Methylmalate. 2-Methylmaleate + H2O <=> D-erythro-3-Methylmalate (R03898, EC 4.2.1.35). Catalysed by 3-isopropylmalate/(R)-2-methylmalate dehydratase large subunit: MASS_3239, MASS_4893; 3-isopropylmalate/(R)-2-methylmalate dehydratase small subunit: MASS_3238, MASS_4894.
Step 4: D-erythro-3-Methylmalate <=> 2-Oxobutanoate. 2-Oxobutanoate + CO2 + NADH + H+ <=> D-erythro-3-Methylmalate + NAD+ (R00994, EC 1.1.1.85). Catalysed by 3-isopropylmalate dehydrogenase: MASS_3248.

[Reaction sequence 79 (genes listed for only part of it)]
Step 1: 5-(2-Hydroxyethyl)-4-methylthiazole <=> 4-Methyl-5-(2-phosphooxyethyl)thiazole. Reaction R04448. No gene is listed for this step.
Step 2: New starting compound: 4-Amino-5-hydroxymethyl-2-methylpyrimidine <=> 4-Amino-2-methyl-5-(phosphooxymethyl)pyrimidine. ATP + 4-Amino-5-hydroxymethyl-2-methylpyrimidine <=> ADP + 4-Amino-2-methyl-5-(phosphooxymethyl)pyrimidine (R03471, EC 2.7.1.49). Catalysed by hydroxymethylpyrimidine/phosphomethylpyrimidine kinase: MASS_4232.
Step 3: 4-Amino-2-methyl-5-(phosphooxymethyl)pyrimidine <=> 4-Amino-5-hydroxymethyl-2-methylpyrimidine diphosphate. Reaction R04509 (MASS_4232), as in step 7 of reaction sequence 68.
Step 4: 4-Amino-5-hydroxymethyl-2-methylpyrimidine diphosphate + 4-Methyl-5-(2-phosphooxyethyl)thiazole <=> Thiamin monophosphate. 4-Amino-5-hydroxymethyl-2-methylpyrimidine diphosphate + 4-Methyl-5-(2-phosphooxyethyl)thiazole <=> Diphosphate + Thiamin monophosphate (R03223, EC 2.5.1.3). Catalysed by thiamine-phosphate pyrophosphorylase: thiE.

[Reaction sequence 80]
Step 1: Starch <=> D-Glucose 1-phosphate. Starch + Orthophosphate <=> Amylose + D-Glucose 1-phosphate (R02111, EC 2.4.1.1). Catalysed by glycogen phosphorylase: MASS_1461, MASS_1841.
Step 2: D-Glucose 1-phosphate <=> D-Glucose 6-phosphate (R08639, EC 5.4.2.2). Catalysed by phosphoglucomutase: MASS_3479.

[Reaction sequence 81 (genes listed for only part of it)]
Step 1: GMP <=> Guanosine. Reaction R01227. No gene is listed for this step.
Step 2: Guanosine <=> Guanine. Guanosine + Orthophosphate <=> Guanine + alpha-D-Ribose 1-phosphate (R02147, EC 2.4.2.1). Catalysed by purine-nucleoside phosphorylase: MASS_3673; purine-nucleoside/S-methyl-5'-thioadenosine phosphorylase / adenosine deaminase: MASS_1999.
Step 3: Guanine <=> Xanthine. Guanine + H2O <=> Xanthine + Ammonia (R01676, EC 3.5.4.3). Catalysed by guanine deaminase: MASS_2863.
Step 4: Xanthine <=> Urate. Reaction R02103 or R02107. No gene is listed for this step.

[Further reactions]
(25R)-3alpha,7alpha,12alpha-Trihydroxy-5beta-cholestan-26-oyl-CoA <=> (25S)-3alpha,7alpha,12alpha-Trihydroxy-5beta-cholestan-26-oyl-CoA (R08734, EC 5.1.99.4). Catalysed by alpha-methylacyl-CoA racemase: MASS_0855.
(25R)-3alpha,7alpha-Dihydroxy-5beta-cholestanoyl-CoA <=> (25S)-3alpha,7alpha-Dihydroxy-5beta-cholestanoyl-CoA (R08739, EC 5.1.99.4). Catalysed by alpha-methylacyl-CoA racemase: MASS_0855.
Obtusifoliol <=> 4alpha-Methyl-5alpha-ergosta-8,14,24(28)-trien-3beta-ol. Obtusifoliol + 3 [Reduced NADPH---hemoprotein reductase] + 3 Oxygen <=> 4alpha-Methyl-5alpha-ergosta-8,14,24(28)-trien-3beta-ol + Formate + 3 [Oxidized NADPH---hemoprotein reductase] + 4 H2O (R05731, EC 1.14.14.154). Catalysed by sterol 14alpha-demethylase: MASS_1212.
3-Hydroxypropionyl-CoA <=> Propenoyl-CoA. 3-Hydroxypropionyl-CoA <=> Propenoyl-CoA + H2O (R03045, EC 4.2.1.17). Catalysed by enoyl-CoA hydratase: MASS_1183, MASS_2683, MASS_3322; 3-hydroxyacyl-CoA dehydrogenase / enoyl-CoA hydratase / 3-hydroxybutyryl-CoA epimerase: MASS_0862.
Propenoyl-CoA <=> Propanoyl-CoA. Propanoyl-CoA + NADP+ <=> Propenoyl-CoA + NADPH + H+ (R00919, EC 1.3.1.-). Catalysed by acrylyl-CoA reductase (NADPH): MASS_4820.
Lanosterol <=> 4,4-Dimethyl-5alpha-cholesta-8,14,24-trien-3beta-ol. Lanosterol + 3 [Reduced NADPH---hemoprotein reductase] + 3 Oxygen <=> 4,4-Dimethyl-5alpha-cholesta-8,14,24-trien-3beta-ol + Formate + 3 [Oxidized NADPH---hemoprotein reductase] + 4 H2O (R05640, EC 1.14.14.154). Catalysed by sterol 14alpha-demethylase: MASS_1212.
2-Hydroxy-2,4-pentadienoate <=> 4-Hydroxy-2-oxopentanoate. 2-Hydroxy-2,4-pentadienoate + H2O <=> 4-Hydroxy-2-oxopentanoate (R02601, EC 4.2.1.80). Catalysed by 2-keto-4-pentenoate hydratase: MASS_0594.
4-Hydroxy-2-oxopentanoate <=> Pyruvate + Acetaldehyde. Acetaldehyde + Pyruvate <=> 4-Hydroxy-2-oxopentanoate (R00750, EC 4.1.3.39). Catalysed by 4-hydroxy 2-oxovalerate aldolase: MASS_0596.
Acetaldehyde <=> Acetyl-CoA. Acetaldehyde + CoA + NAD+ <=> Acetyl-CoA + NADH + H+ (R00228, EC 1.2.1.10). Catalysed by acetaldehyde dehydrogenase: MASS_0595.
OPC8-CoA <=> trans-2-Enoyl-OPC8-CoA. OPC8-CoA + FAD <=> trans-2-Enoyl-OPC8-CoA + FADH2 (R07888, EC 1.3.3.6). Catalysed by acyl-CoA oxidase: MASS_3592.
3-Oxo-OPC8-CoA <=> OPC6-CoA. OPC6-CoA + Acetyl-CoA <=> CoA + 3-Oxo-OPC8-CoA (R07891, EC 2.3.1.16). Catalysed by acetyl-CoA acyltransferase: MASS_0570, MASS_0582, MASS_0372, MASS_0983, MASS_1851, MASS_2887, MASS_3484.
OPC6-CoA <=> trans-2-Enoyl-OPC6-CoA. OPC6-CoA + FAD <=> trans-2-Enoyl-OPC6-CoA + FADH2 (R07892, EC 1.3.3.6). Catalysed by acyl-CoA oxidase: MASS_3592.
3-Oxo-OPC6-CoA <=> OPC4-CoA. OPC4-CoA + Acetyl-CoA <=> CoA + 3-Oxo-OPC6-CoA (R07895, EC 2.3.1.16). Catalysed by acetyl-CoA acyltransferase: MASS_0570, MASS_0582, MASS_0372, MASS_0983, MASS_1851, MASS_2887, MASS_3484.
OPC4-CoA <=> trans-2-Enoyl-OPC4-CoA. OPC4-CoA + FAD <=> trans-2-Enoyl-OPC4-CoA + FADH2 (R07896, EC 1.3.3.6). Catalysed by acyl-CoA oxidase: MASS_3592.
3-Oxo-OPC4-CoA <=> (+)-7-Isojasmonic acid CoA. (+)-7-Isojasmonic acid CoA + Acetyl-CoA <=> CoA + 3-Oxo-OPC4-CoA (R07899, EC 2.3.1.16). Catalysed by acetyl-CoA acyltransferase: MASS_0570, MASS_0582, MASS_0372, MASS_0983, MASS_1851, MASS_2887, MASS_3484.
Pyruvate <=> Oxaloacetate. ATP + Pyruvate + HCO3- <=> ADP + Orthophosphate + Oxaloacetate (R00344, EC 6.4.1.1). Catalysed by pyruvate carboxylase: MASS_3212.
(2S)-Ethylmalonyl-CoA <=> (2R)-Ethylmalonyl-CoA (R09979, EC 5.1.99.1). Catalysed by methylmalonyl-CoA/ethylmalonyl-CoA epimerase: MASS_1454.
2-Oxoglutarate <=> L-Glutamate. L-Glutamate + NADP+ + H2O <=> 2-Oxoglutarate + Ammonia + NADPH + H+ (R00248, EC 1.4.1.13, 1.4.1.4). Catalysed by glutamate dehydrogenase (NADP+): MASS_3811; glutamate synthase (NADPH) large chain: MASS_0093, MASS_2407; glutamate synthase (NADPH) small chain: gltD (MASS_0094).
D-Erythrose 4-phosphate + Glycerone phosphate <=> Sedoheptulose 1,7-bisphosphate. Sedoheptulose 1,7-bisphosphate <=> Glycerone phosphate + D-Erythrose 4-phosphate (R01829, EC 4.1.2.13). Catalysed by fructose-bisphosphate aldolase, class II: MASS_4291.
5'-Methylthioadenosine <=> S-Methyl-5-thio-D-ribose 1-phosphate. 5'-Methylthioadenosine + Orthophosphate <=> Adenine + S-Methyl-5-thio-D-ribose 1-phosphate (R01402, EC 2.4.2.28). Catalysed by 5'-methylthioadenosine phosphorylase: MASS_3969; purine-nucleoside/S-methyl-5'-thioadenosine phosphorylase / adenosine deaminase: MASS_1999.
Cobalt-sirohydrochlorin <=> Cobalt-factor III. Cobalt-sirohydrochlorin + S-Adenosyl-L-methionine <=> Cobalt-factor III + S-Adenosyl-L-homocysteine (R05808, EC 2.1.1.151). Catalysed by precorrin-2 C20-methyltransferase / precorrin-3B C17-methyltransferase: MASS_2125.
Cobalt-precorrin 4 <=> Cobalt-precorrin 5A. Cobalt-precorrin 4 + S-Adenosyl-L-methionine <=> Cobalt-precorrin 5A + S-Adenosyl-L-homocysteine (R05810, EC 2.1.1.271). Catalysed by precorrin-4/cobalt-precorrin-4 C11-methyltransferase: MASS_2123.
Cobalt-precorrin 6 <=> Cobalt-dihydro-precorrin 6. Cobalt-precorrin 6 + NADH + H+ <=> Cobalt-dihydro-precorrin 6 + NAD+ (R05812, EC 1.3.1.106). Catalysed by precorrin-6A/cobalt-precorrin-6A reductase: MASS_2124.
Cobalt-dihydro-precorrin 6 <=> Cobalt-precorrin 7. Cobalt-dihydro-precorrin 6 + S-Adenosyl-L-methionine <=> Cobalt-precorrin 7 + S-Adenosyl-L-homocysteine + CO2 (R07774, EC 2.1.1.196). Catalysed by precorrin-6B C5,15-methyltransferase / cobalt-precorrin-6B C5,C15-methyltransferase: MASS_2122.
Cobalt-precorrin 7 <=> Cobalt-precorrin 8. Cobalt-precorrin 7 + S-Adenosyl-L-methionine <=> Cobalt-precorrin 8 + S-Adenosyl-L-homocysteine (R07775, EC 2.1.1.289). Catalysed by precorrin-6B C5,15-methyltransferase / cobalt-precorrin-6B C5,C15-methyltransferase: MASS_2122.
Cobalt-precorrin 8 <=> Cobyrinate (R05814, EC 5.4.99.60). Catalysed by precorrin-8X/cobalt-precorrin-8 methylmutase: MASS_2126.
Cobyrinate <=> Cob(II)yrinate a,c diamide. Cobyrinate + 2 L-Glutamine + 2 ATP + 2 H2O <=> Cob(II)yrinate a,c diamide + 2 L-Glutamate + 2 ADP + 2 Orthophosphate (R05815, EC 6.3.5.11). Catalysed by cobyrinic acid a,c-diamide synthase: MASS_3099.
Chorismate <=> 2-Amino-2-deoxyisochorismate. 2-Amino-2-deoxyisochorismate + L-Glutamate <=> Chorismate + L-Glutamine (R08956, EC 2.6.1.86). Catalysed by 2-amino-4-deoxychorismate synthase: MASS_0299.
2-Amino-2-deoxyisochorismate <=> (5S,6S)-6-Amino-5-hydroxycyclohexa-1,3-diene-1-carboxylate. 2-Amino-2-deoxyisochorismate + H2O <=> (5S,6S)-6-Amino-5-hydroxycyclohexa-1,3-diene-1-carboxylate + Pyruvate (R11463, EC 3.3.2.15). Catalysed by trans-2,3-dihydro-3-hydroxyanthranilic acid synthase: MASS_0298.
5-Methylphenazine-1-carboxylate <=> Pyocyanine. 5-Methylphenazine-1-carboxylate + NADH + Oxygen <=> Pyocyanine + NAD+ + CO2 + H2O (R11346, EC 1.14.13.218). Catalysed by 5-methylphenazine-1-carboxylate 1-monooxygenase: MASS_2167.
Dolichyl phosphate D-mannose + [Protein]-L-serine <=> (Man)1 (Ser/Thr)1. Dolichyl phosphate D-mannose + [Protein]-L-serine <=> Dolichyl phosphate + G13027 (R07620, EC 2.4.1.109). Catalysed by dolichyl-phosphate-mannose-protein mannosyltransferase: MASS_1119.
L-2-Aminoadipate 6-semialdehyde <=> L-2-Aminoadipate (R13037). Catalysed by L-aminoadipate-semialdehyde dehydrogenase: MASS_3661.
D-Glycerate <=> 2-Phospho-D-glycerate. D-Glycerate + ATP <=> 2-Phospho-D-glycerate + ADP (R08572, EC 2.7.1.165). Catalysed by glycerate 2-kinase: MASS_1944.
2-Phosphoglycolate <=> Glycolate. 2-Phosphoglycolate + H2O <=> Glycolate + Orthophosphate (R01334, EC 3.1.3.18). Catalysed by phosphoglycolate phosphatase: MASS_1888.
Glycolate + Oxygen <=> Glyoxylate + Hydrogen peroxide (R00475, EC 1.1.3.15). Catalysed by glycolate dehydrogenase FAD-linked subunit: MASS_1398.
Malonyl-[acp] methyl ester <=> 3-Ketoglutaryl-[acp] methyl ester. Malonyl-[acp] methyl ester + Malonyl-[acyl-carrier protein] <=> 3-Ketoglutaryl-[acp] methyl ester + CO2 + Acyl-carrier protein (R10115, EC 2.3.1.179). Catalysed by 3-oxoacyl-[acyl-carrier-protein] synthase II: MASS_2013, MASS_2015.
3-Ketoglutaryl-[acp] methyl ester <=> 3-Hydroxyglutaryl-[acp] methyl ester. 3-Ketoglutaryl-[acp] methyl ester + NADPH + H+ <=> 3-Hydroxyglutaryl-[acp] methyl ester + NADP+ (R10116, EC 1.1.1.100). Catalysed by 3-oxoacyl-[acyl-carrier protein] reductase: MASS_0840, MASS_0936, MASS_2017, fabG, MASS_4868.
Glutaryl-[acp] methyl ester <=> 3-Ketopimeloyl-[acp] methyl ester. Glutaryl-[acp] methyl ester + Malonyl-[acyl-carrier protein] <=> 3-Ketopimeloyl-[acp] methyl ester + CO2 + Acyl-carrier protein (R10119, EC 2.3.1.179). Catalysed by 3-oxoacyl-[acyl-carrier-protein] synthase II: MASS_2013, MASS_2015.
3-Ketopimeloyl-[acp] methyl ester <=> 3-Hydroxypimeloyl-[acp] methyl ester. 3-Ketopimeloyl-[acp] methyl ester + NADPH + H+ <=> 3-Hydroxypimeloyl-[acp] methyl ester + NADP+ (R10120, EC 1.1.1.100). Catalysed by 3-oxoacyl-[acyl-carrier protein] reductase: MASS_0840, MASS_0936, MASS_2017, fabG, MASS_4868.
D-Ribulose 1-phosphate <=> Glycerone phosphate. D-Ribulose 1-phosphate <=> Glycerone phosphate + Glycolaldehyde (R12696, EC 4.1.2.17). Catalysed by L-fuculose-phosphate aldolase: MASS_1041.
2-Methoxy-6-all-trans-polyprenyl-1,4-benzoquinol <=> 5-Methoxy-2-methyl-3-(all-trans-polyprenyl)benzene-1,4-diol. S-Adenosyl-L-methionine + 2-Methoxy-6-all-trans-polyprenyl-1,4-benzoquinol <=> S-Adenosyl-L-homocysteine + 5-Methoxy-2-methyl-3-(all-trans-polyprenyl)benzene-1,4-diol (R09737, EC 2.1.1.201). Catalysed by demethylmenaquinone methyltransferase / 2-methoxy-6-polyprenyl-1,4-benzoquinol methylase: MASS_3943.
UDP-glucose <=> UDP-glucuronate. UDP-glucose + H2O + 2 NAD+ <=> UDP-glucuronate + 2 NADH + 2 H+ (R00286, EC 1.1.1.22). Catalysed by UDPglucose 6-dehydrogenase: MASS_2456, MASS_4337.
trans-3-Hydroxycinnamate <=> trans-2,3-Dihydroxycinnamate. trans-3-Hydroxycinnamate + Oxygen + NADH + H+ <=> trans-2,3-Dihydroxycinnamate + H2O + NAD+ (R06787, EC 1.14.13.127). Catalysed by 3-(3-hydroxy-phenyl)propionate hydroxylase: mhpA2 (MASS_2521).
4-Methylbenzyl alcohol <=> p-Tolualdehyde. 4-Methylbenzyl alcohol + NAD+ <=> p-Tolualdehyde + NADH + H+ (R05282, EC 1.1.1.90). Catalysed by aryl-alcohol dehydrogenase: MASS_4426.
2-Methylbenzyl alcohol <=> 2-Methylbenzaldehyde. 2-Methylbenzyl alcohol + NAD+ <=> 2-Methylbenzaldehyde + NADH + H+ (R05348, EC 1.1.1.90). Catalysed by aryl-alcohol dehydrogenase: MASS_4426.
3-Methylbenzyl alcohol <=> 3-Methylbenzaldehyde. 3-Methylbenzyl alcohol + NAD+ <=> 3-Methylbenzaldehyde + NADH + H+ (R05347, EC 1.1.1.90). Catalysed by aryl-alcohol dehydrogenase: MASS_4426.
Tetracycline <=> Chlortetracycline. Tetracycline + FADH2 + Cl- + Oxygen + H+ <=> Chlortetracycline + FAD + 2 H2O (R11478, EC 1.14.19.49). Catalysed by tetracycline 7-halogenase / FADH2 O2-dependent halogenase: MASS_2208.
2-(1,2-Epoxy-1,2-dihydrophenyl)acetyl-CoA <=> 2-Oxepin-2(3H)-ylideneacetyl-CoA (R09837, EC 5.3.3.18). Catalysed by 2-(1,2-epoxy-1,2-dihydrophenyl)acetyl-CoA isomerase: MASS_3226.
3-Oxo-5,6-dehydrosuberyl-CoA <=> 5-Carboxy-2-pentenoyl-CoA. 3-Oxo-5,6-dehydrosuberyl-CoA + CoA <=> 5-Carboxy-2-pentenoyl-CoA + Acetyl-CoA (R09839, EC 2.3.1.223). Catalysed by 2-(1,2-epoxy-1,2-dihydrophenyl)acetyl-CoA isomerase: MASS_3226.
5-Carboxy-2-pentenoyl-CoA <=> (3S)-3-Hydroxyadipyl-CoA. 5-Carboxy-2-pentenoyl-CoA + H2O <=> (3S)-3-Hydroxyadipyl-CoA (R06942, EC 4.2.1.17). Catalysed by enoyl-CoA hydratase: MASS_1183, MASS_2683, MASS_3322; 3-hydroxyacyl-CoA dehydrogenase / enoyl-CoA hydratase / 3-hydroxybutyryl-CoA epimerase: MASS_0862.
(3S)-3-Hydroxyadipyl-CoA <=> 3-Oxoadipyl-CoA. (3S)-3-Hydroxyadipyl-CoA + NAD+ <=> 3-Oxoadipyl-CoA + NADH + H+ (R06941, EC 1.1.1.157, 1.1.1.35). Catalysed by 3-hydroxybutyryl-CoA dehydrogenase: MASS_0728, MASS_4104; 3-hydroxyacyl-CoA dehydrogenase / enoyl-CoA hydratase / 3-hydroxybutyryl-CoA epimerase: MASS_0862.
3-Oxoadipyl-CoA <=> Succinyl-CoA. Succinyl-CoA + Acetyl-CoA <=> CoA + 3-Oxoadipyl-CoA (R00829, EC 2.3.1.16). Catalysed by acetyl-CoA acyltransferase: MASS_0570, MASS_0582, MASS_0372, MASS_0983, MASS_1851, MASS_2887, MASS_3484.
Pyruvate <=> L-Alanine. L-Alanine + 2-Oxoglutarate <=> Pyruvate + L-Glutamate (R00258, EC 2.6.1.2). Catalysed by alanine-synthesizing transaminase: MASS_4336.
(6Z,9Z,12Z,15Z,18Z,21Z)-Tetracosahexaenoyl-CoA => (2E,6Z,9Z,12Z,15Z,18Z,21Z)-Tetracosaheptaenoyl-CoA. (6Z,9Z,12Z,15Z,18Z,21Z)-Tetracosahexaenoyl-CoA + Oxygen <=> (2E,6Z,9Z,12Z,15Z,18Z,21Z)-Tetracosaheptaenoyl-CoA + Hydrogen peroxide (R07934, EC 1.3.3.6). Catalysed by acyl-CoA oxidase: MASS_3592.
(6Z,9Z,12Z,15Z,18Z)-Tetracosapentaenoyl-CoA => (2E,6Z,9Z,12Z,15Z,18Z)-Tetracosahexaenoyl-CoA. (6Z,9Z,12Z,15Z,18Z)-Tetracosapentaenoyl-CoA + Oxygen <=> (2E,6Z,9Z,12Z,15Z,18Z)-Tetracosahexaenoyl-CoA + Hydrogen peroxide (R07950, EC 1.3.3.6). Catalysed by acyl-CoA oxidase: MASS_3592.
Anthraniloyl-CoA <=> 2-Methylquinolin-4-ol. Anthraniloyl-CoA + 2 Malonyl-CoA <=> 2-Methylquinolin-4-ol + 3 CO2 + 3 CoA (R12049, EC 2.3.1.-). Catalysed by acyl carrier protein: MASS_1784, acpP (MASS_1865), MASS_4699.
Indoleglycerol phosphate <=> Indole. Indoleglycerol phosphate <=> Indole + D-Glyceraldehyde 3-phosphate (R02340, EC 4.2.1.20). Catalysed by tryptophan synthase alpha chain: trpA; tryptophan synthase beta chain: MASS_2601.
Acetate <=> Acetyl-CoA. ATP + Acetate + CoA <=> AMP + Diphosphate + Acetyl-CoA (R00235, EC 6.2.1.1). Catalysed by acetyl-CoA synthetase: MASS_0433.
5,10-Methylenetetrahydrofolate <=> 5-Methyltetrahydrofolate. 5-Methyltetrahydrofolate + NAD+ <=> 5,10-Methylenetetrahydrofolate + NADH + H+ (R07168, EC 1.5.1.54). Catalysed by methylenetetrahydrofolate reductase (NADH): MASS_1982.
2-Oxo-3-hydroxy-4-phosphobutanoate <=> O-Phospho-4-hydroxy-L-threonine. O-Phospho-4-hydroxy-L-threonine + 2-Oxoglutarate <=> 2-Oxo-3-hydroxy-4-phosphobutanoate + L-Glutamate (R05085, EC 2.6.1.52). Catalysed by phosphoserine aminotransferase: MASS_0911.
Pyridoxine phosphate <=> Pyridoxal phosphate. Pyridoxine phosphate + Oxygen <=> Hydrogen peroxide + Pyridoxal phosphate (R00278, EC 1.4.3.5). Catalysed by pyridoxamine 5'-phosphate oxidase: MASS_0917, MASS_3835.
L-4-Hydroxyphenylglycine + L-Arginine + L-Serine <=> Nocardicin G. 5 ATP + 3 L-4-Hydroxyphenylglycine + L-Arginine + L-Serine + H2O <=> 5 AMP + 5 Diphosphate + Nocardicin G + L-4-Hydroxyphenylglycyl-L-arginine (R10880). Catalysed by MbtH protein: MASS_2180.
Cadaverine <=> 5-Aminopentanal. Cadaverine + 2-Oxoglutarate <=> 5-Aminopentanal + L-Glutamate (R12214, EC 2.6.1.82). Catalysed by putrescine aminotransferase: MASS_2203.
Adenosine <=> Inosine. Adenosine + H2O <=> Inosine + Ammonia (R01560, EC 3.5.4.4). Catalysed by adenosine deaminase: MASS_3683; purine-nucleoside/S-methyl-5'-thioadenosine phosphorylase / adenosine deaminase: MASS_1999.
Inosine <=> Hypoxanthine. Inosine + Orthophosphate <=> Hypoxanthine + alpha-D-Ribose 1-phosphate (R01863, EC 2.4.2.1). Catalysed by purine-nucleoside phosphorylase: MASS_3673; purine-nucleoside/S-methyl-5'-thioadenosine phosphorylase / adenosine deaminase: MASS_1999.
Thiamin monophosphate <=> Thiamine. Thiamin monophosphate + H2O <=> Thiamine + Orthophosphate (R02135, EC 3.1.3.1, 3.1.3.100). Catalysed by alkaline phosphatase: MASS_0089; ribosome biogenesis GTPase / thiamine phosphate phosphatase: MASS_3577.
2-trans,6-trans-Farnesal <=> Farnesoic acid. 2-trans,6-trans-Farnesal + NAD+ + H2O <=> Farnesoic acid + NADH + H+ (R08146, EC 1.2.1.3). Catalysed by aldehyde dehydrogenase (NAD+): MASS_1216, MASS_4511, MASS_4632, MASS_4814.
Maleic acid <=> Fumarate (R01087, EC 5.2.1.1). Catalysed by maleate isomerase: MASS_4450.
Starch <=> Maltodextrin. Starch + n H2O <=> (n+1) Maltodextrin (R11261, EC 3.2.1.68). Catalysed by isoamylase: MASS_2638.
L-Threonine <=> 2-Oxobutanoate. L-Threonine <=> 2-Oxobutanoate + Ammonia (R00996, EC 4.3.1.19). Catalysed by threonine dehydratase: MASS_1197, MASS_2639.
Propanoyl-CoA <=> Propenoyl-CoA. Propanoyl-CoA + Oxygen <=> Propenoyl-CoA + Hydrogen peroxide (R12356, EC 1.3.3.6). Catalysed by acyl-CoA oxidase: MASS_3592.
3-Oxopropanoate <=> Acetyl-CoA. 3-Oxopropanoate + CoA + NAD+ <=> Acetyl-CoA + CO2 + NADH + H+ (R00705, EC 1.2.1.18, 1.2.1.27). Catalysed by malonate-semialdehyde dehydrogenase (acetylating) / methylmalonate-semialdehyde dehydrogenase: MASS_1187.
3-Oxopropanoate <=> Acetyl-CoA. 3-Oxopropanoate + CoA + NADP+ <=> Acetyl-CoA + CO2 + NADPH + H+ (R00706, EC 1.2.1.18). Catalysed by malonate-semialdehyde dehydrogenase (acetylating) / methylmalonate-semialdehyde dehydrogenase: MASS_1187.
Octaketide bicyclic intermediate <=> (S)-Chiral alcohol. Octaketide bicyclic intermediate + NADPH + H+ <=> (S)-Chiral alcohol + NADP+ (R09306, EC 1.1.1.-). Catalysed by ketoreductase RED1: MASS_0730.
(S)-Chiral alcohol <=> (S)-Hemiketal (R09307). Catalysed by ketoreductase RED1: MASS_0730.
(S)-Hemiketal <=> (S)-DNPA. (S)-Hemiketal <=> (S)-DNPA + H2O (R09308, EC 4.2.1.-). Catalysed by ketoreductase RED1: MASS_0730.
L-Serine <=> Pyruvate. L-Serine <=> Pyruvate + Ammonia (R00220, EC 4.3.1.19). Catalysed by threonine dehydratase: MASS_1197, MASS_2639.
3-Aminopropanal <=> beta-Alanine. 3-Aminopropanal + NAD+ + H2O <=> beta-Alanine + NADH + H+ (R00904, EC 1.2.1.3). Catalysed by aldehyde dehydrogenase (NAD+): MASS_1216, MASS_4511, MASS_4632, MASS_4814.
L-Aspartate <=> (2S)-2-Nitrobutanedioate. L-Aspartate + 3 NADPH + 3 H+ + 3 Oxygen <=> (2S)-2-Nitrobutanedioate + 3 NADP+ + 4 H2O (R12907, EC 1.14.13.248). Catalysed by L-aspartate N-monooxygenase (nitrosuccinate-forming): MASS_0291.

This pathway is Metabolic pathways - Mycobacteroides abscessus subsp. bolletii 50594.
KEGG pathway mabb01100
